One subsystem of reduced_model_S33 (LewisLabUCSD/iCHO3K), a genome-scale metabolic model of an organism or community that the file does not name: 5 reactions and 2 genes.

1. thiamin pyrophosphatase, mitochondrial, EC 3.6.1, 3.6.1.-, 3.6.1.15
   h2o + thiamine diphosphate → H+ + phosphate + thiamin monophosphate  (mitochondrion)

2. thiamin phosphatase, EC 3.1.3.2
   h2o + thiamin monophosphate → phosphate + thiamin  (cytosol)

3. Thiamin pyrophosphokinase (EC 2.7.6.2)
   atp c10h12n5o13p3 + thiamin → amp c10h12n5o7p + H+ + thiamine diphosphate  (cytosol)
   Genes: Tpk1

4. thiamine-diphosphate kinase, EC 2.7.4.15, 2.7.6.2
   atp c10h12n5o13p3 + thiamine diphosphate → adp c10h12n5o10p2 + thiamin triphosphate c12h16n4o10p3s  (cytosol)

5. thiamine-triphosphatase, EC 3.6.1.28
   h2o + thiamin triphosphate c12h16n4o10p3s → H+ + phosphate + thiamine diphosphate  (cytosol)
   Genes: Thtpa

Genes: Thtpa, Tpk1

Subsystem: THIAMINE METABOLISM